One subsystem of filtered-Reactions.tbl (DriesClose/Validation-PaRMMoSaHN), a genome-scale metabolic model of an organism or community that the file does not name: 5 reactions and 1 gene.

1. ethylene oxide hydrolase, EC 3.3.2.10
   H2O + Ethylene oxide → 1,2-Ethanediol  (cytosol)
   Genes: EGBHEG_12575

2. 14,15-EET hydrolase, EC 3.3.2.10
   H2O + 14,15-EET ⇌ 14,15-DHET  (cytosol)
   Genes: EGBHEG_12575

3. 11,12-EET hydrolase, EC 3.3.2.10
   H2O + 11,12-EET ⇌ 11,12-DHET  (cytosol)
   Genes: EGBHEG_12575

4. 8,9-EET hydrolase, EC 3.3.2.10
   H2O + 8,9-EET ⇌ 8,9-DHET  (cytosol)
   Genes: EGBHEG_12575

5. 5,6-EET hydrolase, EC 3.3.2.10
   H2O + 5,6-EET ⇌ 5,6-DHET  (cytosol)
   Genes: EGBHEG_12575

Subsystem: arachidonate metabolites biosynthesis